One subsystem of Recon2.2_FBC_trimmed_final (PhysiCelldFBA/dfba_sbml_models), a genome-scale metabolic model of an organism or community that the file does not name: 18 reactions and 9 genes.
The model file names no subsystems; reactions are grouped by the subsystem or pathway that their identifiers have in BiGG, VMH, KEGG or MetaCyc, so a group may be only a fragment of its pathway.

reaction | equation | compartment | EC | gene rule | PMID
acyl-CoA oxidase (hexadecanoyl-CoA), peroxisomal | dioxygen + palmitoyl-CoA(4-) → hydrogen peroxide + (E)-hexadec-2-enoyl-CoA(4-) | peroxisome | - | HGNC_119 | -
aldehyde dehydrogenase (pristanal, NAD) | water + NAD(1-) + Pristanal c → 2 proton + NADH(2-) + pristanic acid | cytoplasm | - | HGNC_403 | -
carnitine dimethyl nonanoyl transferase, revsible, peroxisomal | (R)-carnitine + 4,8 dimethylnonanoyl-CoA ⇌ coenzyme A(4-) + O-(4,8-dimethylnonanoyl)carnitine | peroxisome | - | HGNC_2342 or HGNC_2366 | -
acetyl-CoA C-acetyltransferase (octanoyl-CoA), peroxisomal | 3-oxodecanoyl-CoA + coenzyme A(4-) → acetyl-CoA(4-) + octanoyl-CoA(4-) | peroxisome | 2.3.1.16, 2.3.1.9 | HGNC_82 | -
carnitine O-acetyltransferase, reverse direction, peroxisomal | acetyl-CoA(4-) + (R)-carnitine ⇌ O-acetyl-L-carnitine + coenzyme A(4-) | peroxisome | 2.3.1.7 | HGNC_2342 | -
acetyl-CoA C-acyltransferase (decanoyl-CoA), peroxisomal | 3-oxolauroyl-CoA + coenzyme A(4-) → acetyl-CoA(4-) + decanoyl-CoA(4-) | peroxisome | 2.3.1.9 | HGNC_82 | -
acetyl-CoA C-acetyltransferase (dodecanoyl), peroxisomal | 3-oxotetradecanoyl-CoA + coenzyme A(4-) → acetyl-CoA(4-) + lauroyl-CoA(4-) | peroxisome | 2.3.1.16, 2.3.1.9 | HGNC_82 | -
acetyl-CoA acyltransferase (tetradecanoyl-CoA), peroxisomal | 3-oxopalmitoyl-CoA(4-) + coenzyme A(4-) → acetyl-CoA(4-) + myristoyl-CoA(4-) | peroxisome | 2.3.1.155, 2.3.1.16, 2.3.1.9 | HGNC_82 | -
carnitine O-acetyltransferase, endolasmic reticulum | acetyl-CoA(4-) + (R)-carnitine ⇌ O-acetyl-L-carnitine + coenzyme A(4-) | endoplasmic reticulum | 2.3.1.7 | HGNC_2342 | -
carnitine O-aceyltransferase, mitochondrial | O-acetyl-L-carnitine + coenzyme A(4-) → acetyl-CoA(4-) + (R)-carnitine | mitochondrion | 2.3.1.7 | HGNC_2342 | -
Lecithin-cholesterol acyltransferase | cholesterol + phosphatidylcholine → 1-lysophosphatidylcholine + cholesterol ester | extracellular space | - | HGNC_6522 | -
lipase, extracellular | diglyceride + water → fatty acid anion + proton + monoglyceride | extracellular space | - | HGNC_6619 | -
lipase, extracellular | water + monoglyceride → fatty acid anion + glycerol + proton | extracellular space | - | HGNC_6619 | -
Malonyl-CoA Decarboxylase cytoplasmic | proton + malonyl-CoA(5-) → acetyl-CoA(4-) + carbon dioxide | cytoplasm | 4.1.1.9 | HGNC_7150 | -
Malonyl-CoA Decarboxylase, mitochondrial | proton + malonyl-CoA(5-) → acetyl-CoA(4-) + carbon dioxide | mitochondrion | 4.1.1.9 | HGNC_7150 | -
Malonyl-CoA Decarboxylase peroxisomal | proton + malonyl-CoA(5-) → acetyl-CoA(4-) + carbon dioxide | peroxisome | 4.1.1.9 | HGNC_7150 | -
peroxisomal acyl-CoA thioesterase | water + pristanoyl-CoA → coenzyme A(4-) + proton + pristanic acid | peroxisome | - | HGNC_18431 | -
peroxisomal acyl-CoA thioesterase | water + phytanoyl-CoA(4-) → coenzyme A(4-) + proton + phytanate | peroxisome | - | HGNC_18431 | -

Subsystem: Fatty Acid Metabolism